AGORA2 Clostridium botulinum BKT015925: Cell wall biosynthesis
Organism: Clostridium botulinum BKT015925
41 reactions and 28 genes.

1. R07384 (CDPEAS)
   CMP + 2 H+ + Plasmenylethanolamine ⇌ 1-Alkenyl-2-acylglycerol + CDP-ethanolamine(1-)  (cytosol)
   Genes: WP_013725375.1 or CBC4_RS05850
   MetaNetX MNXR17268

2. Plasmenylethanolamine ethanolamine phosphohydrolase (PLASMETHAPH)
   H2O + Plasmenylethanolamine ⇌ 1-Alkenyl-2-acylglycerol + O-phosphonatoethanaminium(1-)  (cytosol)
   Genes: WP_013725290.1 or WP_013720976.1
   MetaNetX MNXR17265

3. CDP-glycerol polyglycerophosphate glycerophosphotransferase (CDPGLYCGPT)
   N-Acetyl-beta-D-mannosaminyl-1,4-N-acetyl-D- glucosaminyldiphosphoundecaprenol + 45 CDPglycerol ⇌ 45 CMP + 45 H+ + Prenol-45n teichoic acid  (cytosol)
   MetaNetX MNXR28650

4. D-alanine-polyphosphoribitol ligase (ALAPGPL)
   45 D-alanine + 45 ATP + Prenol-45n teichoic acid → 45 AMP + 45 H2O + 45 Diphosphate + Prenol-45n teichoic acid-alanine substituted  (cytosol)
   MetaNetX MNXR28649

5. Teichoic acid D-alanine substituted export (TECAAE)
   Peptidoglycan polymer (n-1 subunits) + Prenol-45n teichoic acid-alanine substituted ⇌ glycerol teichoic acid (n=45), linked, D-ala substituted + Undecaprenyl phosphate  (cytosol)
   MetaNetX MNXR28654

6. UDP-N-acetylglucosamine:undecaprenylphosphate N-acetylglucosamine -1-phosphate transferase (ACGAMT), EC 2.7.8.33
   UDP-N-acetyl-alpha-D-glucosamine(2-) + Undecaprenyl phosphate → UMP + Undecaprenyl diphospho N-acetyl-glucosamine  (cytosol)
   Genes: CBC4_RS11415
   MetaNetX MNXR81467

7. Minor teichoic acid synthesis (n=30) (TECA4S)
   H2O + 30 UDP-N-acetyl-D-galactosamine(2-) + 30 UDPglucose ⇌ minor teichoic acid (acetylgalactosamine glucose phosphate, n=30) + 30 UDP + 30 UMP  (cytosol)
   MetaNetX MNXR84311

8. phospho-N-acetylmuramoyl-pentapeptide-transferase (gamma-glutamate) (PAPPT2), EC 2.7.8.13
   UDP-N-acetylmuramoyl-L-alanyl-gamma-D-glutamyl-L-lysyl-D-alanyl-D-alanine + Undecaprenyl phosphate → Undecaprenyl-diphospho-N-acetylmuramoyl-L-alanyl-gamma-D-glutamyl-L-lysyl-D-alanyl-D-alanine + UMP  (cytosol)
   Genes: CBC4_RS05850 or WP_013725375.1
   MetaNetX MNXR55822

9. UDP-N-acetylglucosamine-N-acetylmuramyl-(pentapeptide)pyrophosphoryl-undecaprenol N-acetylglucosamine transferase (UAGPT2), EC 2.4.1.227
   Undecaprenyl-diphospho-N-acetylmuramoyl-L-alanyl-gamma-D-glutamyl-L-lysyl-D-alanyl-D-alanine + UDP-N-acetyl-alpha-D-glucosamine(2-) → H+ + Undecaprenyl-diphospho-N-acetylmuramoyl-(N-acetylglucosamine)-L-alanyl-gamma-D-glutamyl-L-lysyl-D-alanyl-D-alanine + UDP  (cytosol)
   Genes: CBC4_RS07895 or WP_029169550.1
   MetaNetX MNXR55984

10. phospho-N-acetylmuramoyl-pentapeptide-transferase (meso-2,6-diaminopimelate) (PAPPT3), EC 2.7.8.13
   Undecaprenyl phosphate + UDP-N-acetylmuramoyl-L-alanyl-D-glutamyl-meso-2,6-diaminopimeloyl-D-alanyl-D-alanine → Undecaprenyl-diphospho-N-acetylmuramoyl-L-alanyl-D-glutamyl-meso-2,6-diaminopimeloyl-D-alanyl-D-alanine + UMP  (cytosol)
   Genes: WP_013725375.1 or CBC4_RS05850
   MetaNetX MNXR4101

11. UDP-N-acetylglucosamine-N-acetylmuramyl-(pentapeptide)pyrophosphoryl-undecaprenol N-acetylglucosamine transferase (UAGPT3), EC 2.4.1.227
   UDP-N-acetyl-alpha-D-glucosamine(2-) + Undecaprenyl-diphospho-N-acetylmuramoyl-L-alanyl-D-glutamyl-meso-2,6-diaminopimeloyl-D-alanyl-D-alanine → H+ + Undecaprenyl-diphospho-N-acetylmuramoyl-(N-acetylglucosamine)-L-ala-D-glu-meso-2,6-diaminopimeloyl-D-ala-D-ala + UDP  (cytosol)
   Genes: WP_029169550.1 or CBC4_RS07895
   MetaNetX MNXR55985

12. Peptidoglycan subunit synthesis (PEPGLY)
   Peptidoglycan polymer (n-1 subunits) + H+ + Undecaprenyl-diphospho-N-acetylmuramoyl-(N-acetylglucosamine)-L-ala-D-glu-meso-2,6-diaminopimeloyl-D-ala-D-ala → Peptidoglycan polymer (n subunits) + CO2 + Undecaprenyl diphosphate  (cytosol)
   Genes: CBC4_RS05175
   MetaNetX MNXR67415

13. undecaprenyl-diphosphatase (UDCPDP), EC 3.6.1.27
   H2O + Undecaprenyl diphosphate → H+ + phosphate + Undecaprenyl phosphate  (cytosol)
   Genes: CBC4_RS09465 or WP_013726090.1
   MetaNetX MNXR55989

14. Teichoic acid glucose substituted export (TECAGE)
   Peptidoglycan polymer (n-1 subunits) + Prenol-45n teichoic acid-glucose substituted ⇌ glycerol teichoic acid (n=45), linked, glucose substituted + Undecaprenyl phosphate  (cytosol)
   MetaNetX MNXR28653

15. Teichoic acid unsubstituted export (TECAUE)
   Peptidoglycan polymer (n-1 subunits) + Prenol-45n teichoic acid ⇌ glycerol teichoic acid (n=45), linked, unsubstituted + Undecaprenyl phosphate  (cytosol)
   MetaNetX MNXR28652

16. Polyglycerol-phosphate alpha-glucosyltransferase (PGPGT)
   Prenol-45n teichoic acid + 45 UDPglucose ⇌ 45 H+ + Prenol-45n teichoic acid-glucose substituted + 45 UDP  (cytosol)
   MetaNetX MNXR80491

17. Ethanolamine ammonia-lyase (ETHAAL), EC 4.3.1.7
   Ethanolamine → Acetaldehyde + Ammonium  (cytosol)
   Genes: WP_013725628.1 or CBC4_RS07110
   Rhea 15316; KEGG R00749; MetaNetX MNXR97968

18. Ethanolamine phosphorylase (ETHAP), EC 4.99.1.-
   Ethanolamine + phosphate → (2-Aminoethyl)phosphonate + Hydrogen peroxide  (cytosol)
   Genes: CBC4_RS11580
   MetaNetX MNXR15609

19. glucosamine-1-phosphate N-acetyltransferase (G1PACT), EC 2.3.1.157
   Acetyl-CoA + D-Glucosamine 1-phosphate → N-Acetyl-D-glucosamine 1-phosphate + CoA + H+  (cytosol)
   Genes: 929506.3.465_5_4.peg
   MetaNetX MNXR2417

20. Hexadecanoyl(palmitoyl)-glycerol-3-phosphate O-acyltransferase (HDG3PACT)
   Glycerol 3-phosphate + fa6coa,Iso-C16:0 CoA Isohexadecanoyl-CoA ⇌ 1-hexadecanoyl-sn-glycerol 3-phosphate + CoA  (cytosol)
   Genes: unknown gene and CBC4_RS07370
   MetaNetX MNXR80496

21. dTDP-4-oxo-2,6-dideoxy-D-glucose 3,5-epimerase (ODDOGE)
   dTDP-4-oxo-2,6-dideoxy-D-glucose ⇌ dTDP-4-oxo-2,6-dideoxy-L-mannose  (cytosol)
   Genes: CBC4_RS03655

22. dTDP-4-oxo-2,6-dideoxy-L-glucose epimerase (ODOGE)
   dTDP-4-oxo-2,6-dideoxy-alpha-D-glucose ⇌ dTDP-4-oxo-2,6-dideoxy-L-glucose  (cytosol)
   Genes: CBC4_RS03655

23. phosphoglucosamine mutase (PGAMT), EC 5.4.2.10
   D-Glucosamine 1-phosphate ⇌ D-Glucosamine 6-phosphate  (cytosol)
   Genes: 929506.3.599_3.peg
   MetaNetX MNXR4183

24. Stearoyl-glycerol-3-phosphate O-acyltransferase (SGAT)
   Glycerol 3-phosphate + Stearoyl-CoA (n-C18:0CoA) → 1-octadecanoyl-sn-glycerol 3-phosphate + CoA  (cytosol)
   Genes: CBC4_RS07370 and unknown gene
   MetaNetX MNXR92341

25. Tetradecanoyl-CoA(myristoyl)-glycerol-3-phosphate O-acyltransferase (TDG3PACT)
   Glycerol 3-phosphate + Tetradecanoyl-CoA (n-C14:0CoA) ⇌ 1-tetradecanoyl-sn-glycerol 3-phosphate + CoA  (cytosol)
   Genes: CBC4_RS07370 and unknown gene
   MetaNetX MNXR28660

26. myristoyl-lipoteichoic acid synthesis (n=24), linked, N-acetylglucosamine substituted (TECA5S140), EC 2.7.8.-
   Myristoyllipoteichoic acid (n=24), linked, unsubstituted + 24 UDP-N-acetyl-alpha-D-glucosamine(2-) ⇌ 24 H+ + Myristoyllipoteichoic acid (n=24), linked, N-acetyl-D-glucosamine + 24 UDP  (cytosol)
   Genes: CBC4_RS11415
   MetaNetX MNXR67455

27. palmitoyl-lipoteichoic acid synthesis (n=24), linked, N-acetylglucosamine substituted (TECA5S160), EC 2.7.8.-
   Palmitoyllipoteichoic acid (n=24), linked, unsubstituted + 24 UDP-N-acetyl-alpha-D-glucosamine(2-) ⇌ 24 H+ + Palmitoyllipoteichoic acid (n=24), linked, N-acetyl-D-glucosamine + 24 UDP  (cytosol)
   Genes: CBC4_RS11415
   MetaNetX MNXR67454

28. stearoyl-lipoteichoic acid synthesis (n=24), linked, N-acetylglucosamine substituted (TECA5S180), EC 2.7.8.-
   Stearoyllipoteichoic acid (n=24), linked, unsubstituted + 24 UDP-N-acetyl-alpha-D-glucosamine(2-) ⇌ 24 H+ + Stearoyllipoteichoic acid (n=24), linked, N-acetyl-D-glucosamine + 24 UDP  (cytosol)
   Genes: CBC4_RS11415
   MetaNetX MNXR67456

29. anteisopentadecanoyl-lipoteichoic acid synthesis (n=24), linked, N-acetylglucosamine substituted (TECA5SAI15), EC 2.7.8.-
   Anteisopentadecanoyllipoteichoic acid (n=24), linked, unsubstituted + 24 UDP-N-acetyl-alpha-D-glucosamine(2-) ⇌ Anteisopentadecanoyllipoteichoic acid (n=24), linked, N-acetyl-D-glucosamine + 24 H+ + 24 UDP  (cytosol)
   Genes: CBC4_RS11415
   MetaNetX MNXR67461

30. anteisoheptadecanoyl-lipoteichoic acid synthesis (n=24), linked, N-acetylglucosamine substituted (TECA5SAI17), EC 2.7.8.-
   Anteisoheptadecanoyllipoteichoic acid (n=24), linked, unsubstituted + 24 UDP-N-acetyl-alpha-D-glucosamine(2-) ⇌ Anteisoheptadecanoyllipoteichoic acid (n=24), linked, N-acetyl-D-glucosamine + 24 H+ + 24 UDP  (cytosol)
   Genes: CBC4_RS11415
   MetaNetX MNXR67458

31. isotetradecanoyl-lipoteichoic acid synthesis (n=24), linked, N-acetylglucosamine substituted (TECA5SI14), EC 2.7.8.-
   Isotetradecanoyllipoteichoic acid (n=24), linked, unsubstituted + 24 UDP-N-acetyl-alpha-D-glucosamine(2-) ⇌ 24 H+ + Isotetradecanoyllipoteichoic acid (n=24), linked, N-acetyl-D-glucosamine + 24 UDP  (cytosol)
   Genes: CBC4_RS11415
   MetaNetX MNXR67459

32. isopentadecanoyl-lipoteichoic acid synthesis (n=24), linked, N-acetylglucosamine substituted (TECA5SI15), EC 2.7.8.-
   Isopentadecanoyllipoteichoic acid (n=24), linked, unsubstituted + 24 UDP-N-acetyl-alpha-D-glucosamine(2-) ⇌ 24 H+ + Isopentadecanoyllipoteichoic acid (n=24), linked, N-acetyl-D-glucosamine + 24 UDP  (cytosol)
   Genes: CBC4_RS11415
   MetaNetX MNXR67460

33. isohexadecanoyl-lipoteichoic acid synthesis (n=24), linked, N-acetylglucosamine substituted (TECA5SI16), EC 2.7.8.-
   Isohexadecanoyllipoteichoic acid (n=24), linked, unsubstituted + 24 UDP-N-acetyl-alpha-D-glucosamine(2-) ⇌ 24 H+ + Isohexadecanoyllipoteichoic acid (n=24), linked, N-acetyl-D-glucosamine + 24 UDP  (cytosol)
   Genes: CBC4_RS11415
   MetaNetX MNXR67462

34. isoheptadecanoyl-lipoteichoic acid synthesis (n=24), linked, N-acetylglucosamine substituted (TECA5SI17), EC 2.7.8.-
   Isoheptadecanoyllipoteichoic acid (n=24), linked, unsubstituted + 24 UDP-N-acetyl-alpha-D-glucosamine(2-) ⇌ 24 H+ + Isoheptadecanoyllipoteichoic acid (n=24), linked, N-acetyl-D-glucosamine + 24 UDP  (cytosol)
   Genes: CBC4_RS11415
   MetaNetX MNXR67457

35. UDP-N-acetylenolpyruvoylglucosamine reductase (UAPGR), EC 1.1.1.158
   H+ + NADPH + UDP-N-acetyl-3-O-(1-carboxyvinyl)-D-glucosamine → NADP+ + UDP-N-acetylmuramate  (cytosol)
   Genes: CBC4_RS02245 or WP_013724647.1
   MetaNetX MNXR55988

36. UDP-N-acetylmuramoyl-L-alanine synthetase (UAMAS), EC 6.3.2.8
   L-alanine + ATP + UDP-N-acetylmuramate → ADP + H+ + phosphate + UDP-N-acetylmuramoyl-L-alanine  (cytosol)
   Genes: CBC4_RS00740 or WP_013724850.1
   MetaNetX MNXR55986

37. UDP-N-acetylmuramoyl-L-alanyl-D-glutamate synthetase (UAMAGS), EC 6.3.2.9
   ATP + D-Glutamate + UDP-N-acetylmuramoyl-L-alanine → ADP + H+ + phosphate + UDP-N-acetylmuramoyl-L-alanyl-D-glutamate  (cytosol)
   Genes: WP_013724404.1 or CBC4_RS00940
   MetaNetX MNXR5205

38. UDP-N-acetylmuramoyl-L-alanyl-D-glutamate:L-lysine ligase (AMAGLL)
   ATP + L-lysine + UDP-N-acetylmuramoyl-L-alanyl-D-glutamate ⇌ ADP + H+ + phosphate + UDP-N-acetylmuramoyl-L-alanyl-alpha-D-glutamyl-L-lysine  (cytosol)
   Genes: WP_013725054.1 or CBC4_RS04255

39. UDP-N-acetylmuramoyl-L-alanyl-D-glutamyl-meso-2,6-diaminopimelate synthetase (UAAGDS), EC 6.3.2.13
   meso-2,6-Diaminoheptanedioate + ATP + UDP-N-acetylmuramoyl-L-alanyl-D-glutamate → ADP + H+ + phosphate + UDP-N-acetylmuramoyl-L-alanyl-D-gamma-glutamyl-meso-2,6-diaminopimelate  (cytosol)
   Genes: CBC4_RS05840
   MetaNetX MNXR5186

40. UDP-N-acetylmuramoyl-L-alanyl-D-glutamyl-meso-2,6-diaminopimeloyl-D-alanyl-D-alanine synthetase (UGMDDS), EC 6.3.2.15
   D-Alanyl-D-alanine + ATP + UDP-N-acetylmuramoyl-L-alanyl-D-gamma-glutamyl-meso-2,6-diaminopimelate → ADP + H+ + phosphate + UDP-N-acetylmuramoyl-L-alanyl-D-glutamyl-meso-2,6-diaminopimeloyl-D-alanyl-D-alanine  (cytosol)
   MetaNetX MNXR5251

41. Undecaprenyl diphosphate synthase (UDCPDPS), EC 2.5.1.31
   Farnesyl diphosphate + 8 Isopentenyl diphosphate → 8 Diphosphate + Undecaprenyl diphosphate  (cytosol)
   Genes: CBC4_RS07240 or CBC4_RS09560
   MetaNetX MNXR55990